Transport in Odoribacter laneus YIT 12061
Subsystem of EMBL GEMs Odoribacter laneus YIT 12061, a genome-scale metabolic model of Odoribacter laneus YIT 12061. It holds 66 reactions and 36 genes.
The model file names no subsystems; reactions are grouped by the subsystem or pathway that their identifiers have in BiGG, VMH, KEGG or MetaCyc, so a group may be only a fragment of its pathway.

1. 2 Phosphoglycolate transport inout via proton symport
   H+ [extracellular space] + 2-Phosphoglycolate [extracellular space] ⇌ 2-Phosphoglycolate [cytosol] + H+ [cytosol]

2. 5 Methylthio D ribose transport inout via proton symport
   5-Methylthio-D-ribose [extracellular space] + H+ [extracellular space] ⇌ 5-Methylthio-D-ribose [cytosol] + H+ [cytosol]

3. L arabinitol transport via passive diffusion
   L Arabinitol [extracellular space] ⇌ L Arabinitol [cytosol]

4. Adenosine transport in via proton symport
   Adenosine [extracellular space] + H+ [extracellular space] → Adenosine [cytosol] + H+ [cytosol]
   Genes: HMPREF9449_RS15235

5. L aspartate reversible transport via proton symport
   L-Aspartate [extracellular space] + H+ [extracellular space] ⇌ L-Aspartate [cytosol] + H+ [cytosol]
   Genes: HMPREF9449_RS04100

6. Calcium efflux  via ABC system, EC 3.6.3, 3.6.3.8
   ATP [cytosol] + Calcium [cytosol] + H2O [cytosol] → ADP [cytosol] + H+ [cytosol] + Phosphate [cytosol] + Calcium [extracellular space]
   Genes: HMPREF9449_RS04820

7. Cadminum transport out via antiport
   Cadmium [cytosol] + H+ [extracellular space] + Potassium [extracellular space] → H+ [cytosol] + Potassium [cytosol] + Cadmium [extracellular space]
   Genes: HMPREF9449_RS07605

8. Oligo-cellulose (6) transport via ABC system
   ATP [cytosol] + H2O [cytosol] + Cellulose (n=6 repeating units) [extracellular space] → ADP [cytosol] + H+ [cytosol] + Phosphate [cytosol] + Cellulose (n=6 repeating units) [cytosol]

9. Choline sulfate transport in via ABC system
   ATP [cytosol] + H2O [cytosol] + Choline sulfate [extracellular space] → ADP [cytosol] + H+ [cytosol] + Phosphate [cytosol] + Choline sulfate [cytosol]

10. Cobalt (Co+2) transport via diffusion (extracellular to cytoplasm)
   Co2+ [cytosol] ⇌ Co2+ [extracellular space]
   Genes: corA

11. Chromate transport out via proton antiport
   H+ [extracellular space] + Chromate [cytosol] → H+ [cytosol] + Chromate [extracellular space]
   Genes: HMPREF9449_RS10730

12. Copper export via ATPase, EC 3.6.3.4
   ATP [cytosol] + Cu2+ [cytosol] + H2O [cytosol] → ADP [cytosol] + H+ [cytosol] + Phosphate [cytosol] + Cu2+ [extracellular space]
   Genes: HMPREF9449_RS03655

13. L-cysteine transport via ABC system, EC 3.6.3.21
   ATP [cytosol] + H2O [cytosol] + L-Cysteine [extracellular space] → ADP [cytosol] + L-Cysteine [cytosol] + H+ [cytosol] + Phosphate [cytosol]

14. Cys Gly transport in via symport
   Cys-Gly [extracellular space] + H+ [extracellular space] → Cys-Gly [cytosol] + H+ [cytosol]

15. Cytidine transport in via proton symport
   Cytidine [extracellular space] + H+ [extracellular space] → Cytidine [cytosol] + H+ [cytosol]
   Genes: HMPREF9449_RS15235

16. D-alanine transport via proton symport
   D-Alanine [extracellular space] + H+ [extracellular space] ⇌ D-Alanine [cytosol] + H+ [cytosol]
   Genes: HMPREF9449_RS09065

17. Dodecanoate transport via proton symport
   Dodecanoate (n-C12:0) [periplasm] + H+ [periplasm] → Dodecanoate (n-C12:0) [cytosol] + H+ [cytosol]

18. Dextrin transport in via proton symport
   H+ [extracellular space] + Dextrin [extracellular space] → H+ [cytosol] + Dextrin [cytosol]

19. D-serine transport via proton symport
   H+ [extracellular space] + D-Serine [extracellular space] ⇌ H+ [cytosol] + D-Serine [cytosol]

20. Iron (II) transport via ABC system
   ATP [cytosol] + H2O [cytosol] + Fe2+ [extracellular space] → ADP [cytosol] + Fe2+ [cytosol] + H+ [cytosol] + Phosphate [cytosol]
   Genes: feoB

21. Iron (III) transport via ABC system, EC 3.6.3.30
   ATP [cytosol] + H2O [cytosol] + Fe3+ [extracellular space] → ADP [cytosol] + Fe3+ [cytosol] + H+ [cytosol] + Phosphate [cytosol]
   Genes: HMPREF9449_RS03625 and HMPREF9449_RS03630 and HMPREF9449_RS03635

22. Iron  III  dicitrate transport via ABC system
   ATP [cytosol] + H2O [cytosol] + 2 Citrate [extracellular space] + Fe3+ [extracellular space] → ADP [cytosol] + 2 Citrate [cytosol] + Fe3+ [cytosol] + H+ [cytosol] + Phosphate [cytosol]
   Genes: HMPREF9449_RS03625 and HMPREF9449_RS03630 and HMPREF9449_RS03635

23. D galactose transport in via proton symport
   D-Galactose [extracellular space] + H+ [extracellular space] → D-Galactose [cytosol] + H+ [cytosol]
   Genes: HMPREF9449_RS07775

24. Galactitol transport via PEP:Pyr PTS
   Phosphoenolpyruvate [cytosol] + Galactitol [extracellular space] → Galactitol 1-phosphate [cytosol] + Pyruvate [cytosol]

25. D-gluconate transport via proton symport, reversible
   D-Gluconate [extracellular space] + H+ [extracellular space] ⇌ D-Gluconate [cytosol] + H+ [cytosol]

26. Glucan transport via ATP transporter
   ATP [cytosol] + H2O [cytosol] + Beta-1,3/1,4-glucan (Barley, n=6, Glc beta1->3,4 Glc) [extracellular space] → ADP [cytosol] + H+ [cytosol] + Phosphate [cytosol] + Beta-1,3/1,4-glucan (Barley, n=6, Glc beta1->3,4 Glc) [cytosol]

27. Glucan transport via ATP transporter
   ATP [cytosol] + H2O [cytosol] + Beta-1,3/1,4-glucan (Barley, n=4, Glc beta1->3,4 Glc) [extracellular space] → ADP [cytosol] + H+ [cytosol] + Phosphate [cytosol] + Beta-1,3/1,4-glucan (Barley, n=4, Glc beta1->3,4 Glc) [cytosol]

28. L glutamate transport via proton symport  reversible
   L-Glutamate [extracellular space] + H+ [extracellular space] ⇌ L-Glutamate [cytosol] + H+ [cytosol]
   Genes: HMPREF9449_RS04100

29. Glycerol transport via uniport (facilitated diffusion)
   Glycerol [extracellular space] → Glycerol [cytosol]
   Genes: HMPREF9449_RS14360

30. Hexadecanoate transport via proton symport
   H+ [extracellular space] + Hexadecanoate (n-C16:0) [extracellular space] → H+ [cytosol] + Hexadecanoate (n-C16:0) [cytosol]
   Genes: HMPREF9449_RS12415

31. Hexadecanoate transport via proton symport
   H+ [periplasm] + Hexadecanoate (n-C16:0) [periplasm] → H+ [cytosol] + Hexadecanoate (n-C16:0) [cytosol]
   Genes: HMPREF9449_RS12415 or HMPREF9449_RS15595

32. Ydroxyphenylacetate transport in via proton symporter
   H+ [extracellular space] + 4-Hydroxyphenylacetate [extracellular space] ⇌ H+ [cytosol] + 4-Hydroxyphenylacetate [cytosol]

33. Inositol transport in via proton symport
   H+ [extracellular space] + Myo-Inositol [extracellular space] ⇌ H+ [cytosol] + Myo-Inositol [cytosol]

34. L leucine reversible transport via proton symport
   H+ [extracellular space] + L-Leucine [extracellular space] ⇌ H+ [cytosol] + L-Leucine [cytosol]

35. Laminoribiose transport via ABC-transporter
   ATP [cytosol] + H2O [cytosol] + Laminaribiose [extracellular space] → ADP [cytosol] + H+ [cytosol] + Phosphate [cytosol] + Laminaribiose [cytosol]

36. L lysine transport out via proton antiport reversible
   L-Lysine [cytosol] + H+ [extracellular space] → H+ [cytosol] + L-Lysine [extracellular space]
   Genes: HMPREF9449_RS13065

37. Malate HNa lactate antiporter
   L-Lactate [cytosol] + Sodium [cytosol] + 2 H+ [extracellular space] + L-Malate [extracellular space] → 2 H+ [cytosol] + L-Malate [cytosol] + L-Lactate [extracellular space] + Sodium [extracellular space]
   Genes: nhaC

38. Mannotetraose transport via ABC transporter
   ATP [cytosol] + H2O [cytosol] + Mannotetraose [extracellular space] → ADP [cytosol] + H+ [cytosol] + Phosphate [cytosol] + Mannotetraose [cytosol]

39. L-methionine transport via ABC system
   ATP [cytosol] + H2O [cytosol] + L-Methionine [extracellular space] → ADP [cytosol] + H+ [cytosol] + L-Methionine [cytosol] + Phosphate [cytosol]

40. Magnesium transport via ABC system, EC 3.6.3.2
   ATP [cytosol] + H2O [cytosol] + Magnesium [extracellular space] → ADP [cytosol] + H+ [cytosol] + Magnesium [cytosol] + Phosphate [cytosol]
   Genes: HMPREF9449_RS05665

41. Magnesium transport in/out via permease (no H+)
   Magnesium [extracellular space] → Magnesium [cytosol]
   Genes: mgtE or corA

42. Manganese transport via ABC system, EC 3.6.3.35
   ATP [cytosol] + H2O [cytosol] + Mn2+ [extracellular space] → ADP [cytosol] + H+ [cytosol] + Mn2+ [cytosol] + Phosphate [cytosol]
   Genes: HMPREF9449_RS10060 and HMPREF9449_RS10065 and HMPREF9449_RS10070

43. Manganese transport in via proton symport
   H+ [extracellular space] + Mn2+ [extracellular space] → H+ [cytosol] + Mn2+ [cytosol]
   Genes: HMPREF9449_RS13680

44. Nickel transport via ABC system, EC 3.6.3.24
   ATP [cytosol] + H2O [cytosol] + Nickel [extracellular space] → ADP [cytosol] + H+ [cytosol] + Nickel [cytosol] + Phosphate [cytosol]

45. Nitrate transport in via proton symport
   Nitrate [cytosol] + H+ [extracellular space] → H+ [cytosol] + Nitrate [extracellular space]

46. O-antigen unit (O5) translocase
   H+ [periplasm] + Undecaprenyl diphosphate galactose-rhamnose-mannose-abequose-acetyl [cytosol] → H+ [cytosol] + Undecaprenyl diphosphate galactose-rhamnose-mannose-abequose-acetyl [periplasm]

47. O-antigen unit (O5) translocase
   Undecaprenyl diphosphate galactose-rhamnose-mannose-abequose-acetyl [periplasm] → Undecaprenyl diphosphate galactose-rhamnose-mannose-abequose-acetyl [extracellular space]

48. Octadecanoate transport via proton symport
   H+ [extracellular space] + Octadecanoate (n-C18:0) [extracellular space] → H+ [cytosol] + Octadecanoate (n-C18:0) [cytosol]
   Genes: HMPREF9449_RS12415

49. PACt2r
   H+ [extracellular space] + Phenylacetic acid [extracellular space] ⇌ H+ [cytosol] + Phenylacetic acid [cytosol]

50. Phosphate transport via ABC system, EC 3.6.3.27
   ATP [cytosol] + H2O [cytosol] + Phosphate [extracellular space] → ADP [cytosol] + H+ [cytosol] + 2 Phosphate [cytosol]
   Genes: HMPREF9449_RS12820

51. Phosphate transport in/out via three Na+ symporter
   3 Sodium [extracellular space] + Phosphate [extracellular space] → 3 Sodium [cytosol] + Phosphate [cytosol]
   Genes: HMPREF9449_RS13635

52. Inorganic diphosphatase (sodium translocation)
   H2O [cytosol] + Sodium [cytosol] + Diphosphate [cytosol] → H+ [cytosol] + 2 Phosphate [cytosol] + Sodium [extracellular space]
   Genes: HMPREF9449_RS05010

53. Raffinose transport in via proton symport
   H+ [extracellular space] + Raffinose [extracellular space] → H+ [cytosol] + Raffinose [cytosol]

54. Ferredoxin:NAD oxidoreductase ( 2 protons traslocation)
   3 H+ [cytosol] + NAD+ [cytosol] + Ferredoxin (reduced form 4:2) [cytosol] → NADH [cytosol] + 2 H+ [extracellular space] + Ferredoxin (oxidized form 4:2) [cytosol]
   Genes: HMPREF9449_RS07320 and rsxC and WP_009136620.1 and HMPREF9449_RS07335 and rsxE and rsxA

55. Sulfate transport in via proton symport
   H+ [extracellular space] + Sulfate [extracellular space] → H+ [cytosol] + Sulfate [cytosol]
   Genes: HMPREF9449_RS12990

56. Sulfur diffusion
   Sulfur [extracellular space] ⇌ Sulfur [cytosol]
   Genes: none (spontaneous)

57. Thymidine transport in via proton symport
   H+ [extracellular space] + Thymidine [extracellular space] → H+ [cytosol] + Thymidine [cytosol]
   Genes: HMPREF9449_RS15235

58. Thymine transport inout via proton symport
   H+ [extracellular space] + Thymine [extracellular space] ⇌ H+ [cytosol] + Thymine [cytosol]

59. Trehalose  transport via ABC system
   ATP [cytosol] + H2O [cytosol] + Trehalose [extracellular space] → ADP [cytosol] + H+ [cytosol] + Phosphate [cytosol] + Trehalose [cytosol]

60. Tetradecanoate transport via proton symport
   H+ [extracellular space] + Tetradecanoate (n-C14:0) [extracellular space] → H+ [cytosol] + Tetradecanoate (n-C14:0) [cytosol]
   Genes: HMPREF9449_RS12415

61. Xanthine transport in via proton symport
   H+ [extracellular space] + Xanthine [extracellular space] → H+ [cytosol] + Xanthine [cytosol]
   Genes: HMPREF9449_RS14325

62. Xylotriose ABC transport
   ATP [cytosol] + H2O [cytosol] + Xylotriose [extracellular space] → ADP [cytosol] + H+ [cytosol] + Phosphate [cytosol] + Xylotriose [cytosol]

63. Xylobiose ABC transport
   ATP [cytosol] + H2O [cytosol] + Xylobiose [extracellular space] → ADP [cytosol] + H+ [cytosol] + Phosphate [cytosol] + Xylobiose [cytosol]

64. D-xylose transport in via proton symport
   H+ [extracellular space] + D-Xylose [extracellular space] → H+ [cytosol] + D-Xylose [cytosol]
   Genes: HMPREF9449_RS03575

65. Zinc transport out via antiport
   Zinc [cytosol] + H+ [extracellular space] + Potassium [extracellular space] → H+ [cytosol] + Potassium [cytosol] + Zinc [extracellular space]
   Genes: HMPREF9449_RS07605

66. Zinc transport via ABC system, EC 3.6.3.5
   ATP [cytosol] + H2O [cytosol] + Zinc [extracellular space] → ADP [cytosol] + H+ [cytosol] + Phosphate [cytosol] + Zinc [cytosol]
   Genes: HMPREF9449_RS10060 and HMPREF9449_RS10065 and HMPREF9449_RS10070

Genes: HMPREF9449_RS15235, HMPREF9449_RS04100, HMPREF9449_RS04820, HMPREF9449_RS07605, corA, HMPREF9449_RS10730, HMPREF9449_RS03655, HMPREF9449_RS09065, feoB, HMPREF9449_RS03625, HMPREF9449_RS03630, HMPREF9449_RS03635, HMPREF9449_RS07775, HMPREF9449_RS14360, HMPREF9449_RS12415, HMPREF9449_RS15595, HMPREF9449_RS13065, nhaC, HMPREF9449_RS05665, mgtE, HMPREF9449_RS10060, HMPREF9449_RS10065, HMPREF9449_RS10070, HMPREF9449_RS13680, HMPREF9449_RS12820, HMPREF9449_RS13635, HMPREF9449_RS05010, HMPREF9449_RS07320, rsxC, WP_009136620.1, HMPREF9449_RS07335, rsxE, rsxA, HMPREF9449_RS12990, HMPREF9449_RS14325, HMPREF9449_RS03575